A KEGG organism pathway
Organism: Silvanigrella aquatica (Prokaryotes > Bacteria > Bdellovibrionota > Silvanigrella)
Projected from a reference pathway through KEGG orthologs, so not all of it need apply to this organism.

Reaction sequence 1:
1) Acetyl-[acyl-carrier protein] + Malonyl-[acyl-carrier protein] => Acetoacetyl-[acp]. Acetyl-[acyl-carrier protein] + Malonyl-[acyl-carrier protein] <=> Acetoacetyl-[acp] + CO2 + Acyl-carrier protein (R04355, EC 2.3.1.179). Catalysed by 3-oxoacyl-[acyl-carrier-protein] synthase II: AXG55_13075.
2) Acetoacetyl-[acp] => (3R)-3-Hydroxybutanoyl-[acyl-carrier protein]. (3R)-3-Hydroxybutanoyl-[acyl-carrier protein] + NADP+ <=> Acetoacetyl-[acp] + NADPH + H+ (R04533, EC 1.1.1.100). Catalysed by 3-oxoacyl-[acyl-carrier protein] reductase: AXG55_13225, AXG55_14510.
3) (3R)-3-Hydroxybutanoyl-[acyl-carrier protein] => But-2-enoyl-[acyl-carrier protein]. (3R)-3-Hydroxybutanoyl-[acyl-carrier protein] <=> But-2-enoyl-[acyl-carrier protein] + H2O (R04428, EC 4.2.1.59). Catalysed by 3-hydroxyacyl-[acyl-carrier-protein] dehydratase: AXG55_13355.
4) But-2-enoyl-[acyl-carrier protein] => Butyryl-[acp]. Butyryl-[acp] + NAD+ <=> But-2-enoyl-[acyl-carrier protein] + NADH + H+ (R04429, EC 1.3.1.9). Catalysed by enoyl-[acyl-carrier protein] reductase I: AXG55_06110; enoyl-[acyl-carrier protein] reductase II: AXG55_02525. Alternatively: Butyryl-[acp] + NADP+ <=> But-2-enoyl-[acyl-carrier protein] + NADPH + H+ (R04430, EC 1.3.1.10). Catalysed by enoyl-[acyl-carrier protein] reductase I: AXG55_06110.
5) Butyryl-[acp] + Malonyl-[acyl-carrier protein] => 3-Oxohexanoyl-[acp]. Butyryl-[acp] + Malonyl-[acyl-carrier protein] <=> 3-Oxohexanoyl-[acp] + CO2 + Acyl-carrier protein (R04952, EC 2.3.1.179). Catalysed by 3-oxoacyl-[acyl-carrier-protein] synthase II: AXG55_13075.
6) 3-Oxohexanoyl-[acp] => (3R)-3-Hydroxyhexanoyl-[acyl-carrier protein]. (3R)-3-Hydroxyhexanoyl-[acyl-carrier protein] + NADP+ <=> 3-Oxohexanoyl-[acp] + NADPH + H+ (R04953, EC 1.1.1.100). Catalysed by 3-oxoacyl-[acyl-carrier protein] reductase: AXG55_13225, AXG55_14510.
7) (3R)-3-Hydroxyhexanoyl-[acyl-carrier protein] => trans-Hex-2-enoyl-[acp]. (3R)-3-Hydroxyhexanoyl-[acyl-carrier protein] <=> trans-Hex-2-enoyl-[acp] + H2O (R04954, EC 4.2.1.59). Catalysed by 3-hydroxyacyl-[acyl-carrier-protein] dehydratase: AXG55_13355.
8) trans-Hex-2-enoyl-[acp] => Hexanoyl-[acp]. Hexanoyl-[acp] + NAD+ <=> trans-Hex-2-enoyl-[acp] + NADH + H+ (R04955, EC 1.3.1.9). Catalysed by enoyl-[acyl-carrier protein] reductase I: AXG55_06110; enoyl-[acyl-carrier protein] reductase II: AXG55_02525. Alternatively: Hexanoyl-[acp] + NADP+ <=> trans-Hex-2-enoyl-[acp] + NADPH + H+ (R04956, EC 1.3.1.10). Catalysed by enoyl-[acyl-carrier protein] reductase I: AXG55_06110.
9) Hexanoyl-[acp] + Malonyl-[acyl-carrier protein] => 3-Oxooctanoyl-[acp]. Hexanoyl-[acp] + Malonyl-[acyl-carrier protein] <=> 3-Oxooctanoyl-[acp] + CO2 + Acyl-carrier protein (R04957, EC 2.3.1.179). Catalysed by 3-oxoacyl-[acyl-carrier-protein] synthase II: AXG55_13075.
10) 3-Oxooctanoyl-[acp] => (3R)-3-Hydroxyoctanoyl-[acyl-carrier protein]. (3R)-3-Hydroxyoctanoyl-[acyl-carrier protein] + NADP+ <=> 3-Oxooctanoyl-[acp] + NADPH + H+ (R04536, EC 1.1.1.100). Catalysed by 3-oxoacyl-[acyl-carrier protein] reductase: AXG55_13225, AXG55_14510.
11) (3R)-3-Hydroxyoctanoyl-[acyl-carrier protein] => trans-Oct-2-enoyl-[acp]. (3R)-3-Hydroxyoctanoyl-[acyl-carrier protein] <=> trans-Oct-2-enoyl-[acp] + H2O (R04537, EC 4.2.1.59). Catalysed by 3-hydroxyacyl-[acyl-carrier-protein] dehydratase: AXG55_13355.
12) trans-Oct-2-enoyl-[acp] => Octanoyl-[acp]. Octanoyl-[acp] + NAD+ <=> trans-Oct-2-enoyl-[acp] + NADH + H+ (R04958, EC 1.3.1.9). Catalysed by enoyl-[acyl-carrier protein] reductase I: AXG55_06110; enoyl-[acyl-carrier protein] reductase II: AXG55_02525. Alternatively: Octanoyl-[acp] + NADP+ <=> trans-Oct-2-enoyl-[acp] + NADPH + H+ (R04959, EC 1.3.1.10). Catalysed by enoyl-[acyl-carrier protein] reductase I: AXG55_06110.
13) Octanoyl-[acp] + Malonyl-[acyl-carrier protein] => 3-Oxodecanoyl-[acp]. Octanoyl-[acp] + Malonyl-[acyl-carrier protein] <=> 3-Oxodecanoyl-[acp] + CO2 + Acyl-carrier protein (R04960, EC 2.3.1.179). Catalysed by 3-oxoacyl-[acyl-carrier-protein] synthase II: AXG55_13075.
14) 3-Oxodecanoyl-[acp] => (3R)-3-Hydroxydecanoyl-[acyl-carrier protein]. (3R)-3-Hydroxydecanoyl-[acyl-carrier protein] + NADP+ <=> 3-Oxodecanoyl-[acp] + NADPH (R04534, EC 1.1.1.100). Catalysed by 3-oxoacyl-[acyl-carrier protein] reductase: AXG55_13225, AXG55_14510.
15) (3R)-3-Hydroxydecanoyl-[acyl-carrier protein] => trans-Dec-2-enoyl-[acp]. (3R)-3-Hydroxydecanoyl-[acyl-carrier protein] <=> trans-Dec-2-enoyl-[acp] + H2O (R04535, EC 4.2.1.59). Catalysed by 3-hydroxyacyl-[acyl-carrier-protein] dehydratase: AXG55_13355.
16) trans-Dec-2-enoyl-[acp] => Decanoyl-[acp]. Decanoyl-[acp] + NAD+ <=> trans-Dec-2-enoyl-[acp] + NADH + H+ (R04961, EC 1.3.1.9). Catalysed by enoyl-[acyl-carrier protein] reductase I: AXG55_06110; enoyl-[acyl-carrier protein] reductase II: AXG55_02525. Alternatively: Decanoyl-[acp] + NADP+ <=> trans-Dec-2-enoyl-[acp] + NADPH + H+ (R04962, EC 1.3.1.10). Catalysed by enoyl-[acyl-carrier protein] reductase I: AXG55_06110.
17) Decanoyl-[acp] + Malonyl-[acyl-carrier protein] => 3-Oxododecanoyl-[acp]. Decanoyl-[acp] + Malonyl-[acyl-carrier protein] <=> 3-Oxododecanoyl-[acp] + CO2 + Acyl-carrier protein (R04963, EC 2.3.1.179). Catalysed by 3-oxoacyl-[acyl-carrier-protein] synthase II: AXG55_13075.
18) 3-Oxododecanoyl-[acp] => (3R)-3-Hydroxydodecanoyl-[acyl-carrier protein]. (3R)-3-Hydroxydodecanoyl-[acyl-carrier protein] + NADP+ <=> 3-Oxododecanoyl-[acp] + NADPH + H+ (R04964, EC 1.1.1.100). Catalysed by 3-oxoacyl-[acyl-carrier protein] reductase: AXG55_13225, AXG55_14510.
19) (3R)-3-Hydroxydodecanoyl-[acyl-carrier protein] => trans-Dodec-2-enoyl-[acp]. (3R)-3-Hydroxydodecanoyl-[acyl-carrier protein] <=> trans-Dodec-2-enoyl-[acp] + H2O (R04965, EC 4.2.1.59). Catalysed by 3-hydroxyacyl-[acyl-carrier-protein] dehydratase: AXG55_13355.
20) trans-Dodec-2-enoyl-[acp] => Dodecanoyl-[acyl-carrier protein]. Dodecanoyl-[acyl-carrier protein] + NAD+ <=> trans-Dodec-2-enoyl-[acp] + NADH + H+ (R04724, EC 1.3.1.9). Catalysed by enoyl-[acyl-carrier protein] reductase I: AXG55_06110; enoyl-[acyl-carrier protein] reductase II: AXG55_02525. Alternatively: Dodecanoyl-[acyl-carrier protein] + NADP+ <=> trans-Dodec-2-enoyl-[acp] + NADPH + H+ (R04725, EC 1.3.1.10). Catalysed by enoyl-[acyl-carrier protein] reductase I: AXG55_06110.
21) Dodecanoyl-[acyl-carrier protein] + Malonyl-[acyl-carrier protein] => 3-Oxotetradecanoyl-[acp]. Dodecanoyl-[acyl-carrier protein] + Malonyl-[acyl-carrier protein] <=> 3-Oxotetradecanoyl-[acp] + CO2 + Acyl-carrier protein (R04726, EC 2.3.1.179). Catalysed by 3-oxoacyl-[acyl-carrier-protein] synthase II: AXG55_13075.
22) 3-Oxotetradecanoyl-[acp] => (3R)-3-Hydroxytetradecanoyl-[acyl-carrier protein]. (3R)-3-Hydroxytetradecanoyl-[acyl-carrier protein] + NADP+ <=> 3-Oxotetradecanoyl-[acp] + NADPH + H+ (R04566, EC 1.1.1.100). Catalysed by 3-oxoacyl-[acyl-carrier protein] reductase: AXG55_13225, AXG55_14510.
23) (3R)-3-Hydroxytetradecanoyl-[acyl-carrier protein] => trans-Tetradec-2-enoyl-[acp]. (3R)-3-Hydroxytetradecanoyl-[acyl-carrier protein] <=> trans-Tetradec-2-enoyl-[acp] + H2O (R04568, EC 4.2.1.59). Catalysed by 3-hydroxyacyl-[acyl-carrier-protein] dehydratase: AXG55_13355.
24) trans-Tetradec-2-enoyl-[acp] => Tetradecanoyl-[acp]. Tetradecanoyl-[acp] + NAD+ <=> trans-Tetradec-2-enoyl-[acp] + NADH + H+ (R04966, EC 1.3.1.9). Catalysed by enoyl-[acyl-carrier protein] reductase I: AXG55_06110; enoyl-[acyl-carrier protein] reductase II: AXG55_02525. Alternatively: Tetradecanoyl-[acp] + NADP+ <=> trans-Tetradec-2-enoyl-[acp] + NADPH + H+ (R04967, EC 1.3.1.10). Catalysed by enoyl-[acyl-carrier protein] reductase I: AXG55_06110.
25) Tetradecanoyl-[acp] + Malonyl-[acyl-carrier protein] => 3-Oxohexadecanoyl-[acp]. Tetradecanoyl-[acp] + Malonyl-[acyl-carrier protein] <=> 3-Oxohexadecanoyl-[acp] + CO2 + Acyl-carrier protein (R04968, EC 2.3.1.179). Catalysed by 3-oxoacyl-[acyl-carrier-protein] synthase II: AXG55_13075.
26) 3-Oxohexadecanoyl-[acp] => (3R)-3-Hydroxypalmitoyl-[acyl-carrier protein]. (3R)-3-Hydroxypalmitoyl-[acyl-carrier protein] + NADP+ <=> 3-Oxohexadecanoyl-[acp] + NADPH + H+ (R04543, EC 1.1.1.100). Catalysed by 3-oxoacyl-[acyl-carrier protein] reductase: AXG55_13225, AXG55_14510.
27) (3R)-3-Hydroxypalmitoyl-[acyl-carrier protein] => trans-Hexadec-2-enoyl-[acp]. (3R)-3-Hydroxypalmitoyl-[acyl-carrier protein] <=> trans-Hexadec-2-enoyl-[acp] + H2O (R04544, EC 4.2.1.59). Catalysed by 3-hydroxyacyl-[acyl-carrier-protein] dehydratase: AXG55_13355.
28) trans-Hexadec-2-enoyl-[acp] => Hexadecanoyl-[acp]. Hexadecanoyl-[acp] + NAD+ <=> trans-Hexadec-2-enoyl-[acp] + NADH + H+ (R04969, EC 1.3.1.9). Catalysed by enoyl-[acyl-carrier protein] reductase I: AXG55_06110; enoyl-[acyl-carrier protein] reductase II: AXG55_02525. Alternatively: Hexadecanoyl-[acp] + NADP+ <=> trans-Hexadec-2-enoyl-[acp] + NADPH + H+ (R04970, EC 1.3.1.10). Catalysed by enoyl-[acyl-carrier protein] reductase I: AXG55_06110.

Reaction sequence 2:
1) Palmitoyl-CoA => trans-Hexadec-2-enoyl-CoA. Palmitoyl-CoA + FAD <=> trans-Hexadec-2-enoyl-CoA + FADH2 (R01279, EC 1.3.8.7). Catalysed by acyl-CoA dehydrogenase: AXG55_00630.
2) trans-Hexadec-2-enoyl-CoA <=> (S)-3-Hydroxyhexadecanoyl-CoA. (S)-3-Hydroxyhexadecanoyl-CoA <=> trans-Hexadec-2-enoyl-CoA + H2O (R04738, EC 4.2.1.17). Catalysed by 3-hydroxyacyl-CoA dehydrogenase / enoyl-CoA hydratase / 3-hydroxybutyryl-CoA epimerase: AXG55_03745.
3) (S)-3-Hydroxyhexadecanoyl-CoA <=> 3-Oxopalmitoyl-CoA. (S)-3-Hydroxyhexadecanoyl-CoA + NAD+ <=> 3-Oxopalmitoyl-CoA + NADH + H+ (R04737, EC 1.1.1.35). Catalysed by 3-hydroxyacyl-CoA dehydrogenase / enoyl-CoA hydratase / 3-hydroxybutyryl-CoA epimerase: AXG55_03745; 3-hydroxyacyl-CoA dehydrogenase: AXG55_02760.
4) 3-Oxopalmitoyl-CoA <=> Tetradecanoyl-CoA + Acetyl-CoA. Tetradecanoyl-CoA + Acetyl-CoA <=> CoA + 3-Oxopalmitoyl-CoA (R03991, EC 2.3.1.16). Catalysed by acetyl-CoA acyltransferase: AXG55_02755.
5) Tetradecanoyl-CoA => trans-Tetradec-2-enoyl-CoA. Tetradecanoyl-CoA + FAD <=> trans-Tetradec-2-enoyl-CoA + FADH2 (R03990, EC 1.3.8.7). Catalysed by acyl-CoA dehydrogenase: AXG55_00630.
6) trans-Tetradec-2-enoyl-CoA <=> (S)-3-Hydroxytetradecanoyl-CoA. (S)-3-Hydroxytetradecanoyl-CoA <=> trans-Tetradec-2-enoyl-CoA + H2O (R04740, EC 4.2.1.17). Catalysed by 3-hydroxyacyl-CoA dehydrogenase / enoyl-CoA hydratase / 3-hydroxybutyryl-CoA epimerase: AXG55_03745.
7) (S)-3-Hydroxytetradecanoyl-CoA <=> 3-Oxotetradecanoyl-CoA. (S)-3-Hydroxytetradecanoyl-CoA + NAD+ <=> 3-Oxotetradecanoyl-CoA + NADH (R04739, EC 1.1.1.35). Catalysed by 3-hydroxyacyl-CoA dehydrogenase / enoyl-CoA hydratase / 3-hydroxybutyryl-CoA epimerase: AXG55_03745; 3-hydroxyacyl-CoA dehydrogenase: AXG55_02760.
8) 3-Oxotetradecanoyl-CoA <=> Lauroyl-CoA + Acetyl-CoA. Lauroyl-CoA + Acetyl-CoA <=> CoA + 3-Oxotetradecanoyl-CoA (R03858, EC 2.3.1.16). Catalysed by acetyl-CoA acyltransferase: AXG55_02755.
9) Lauroyl-CoA => 2-trans-Dodecenoyl-CoA. Lauroyl-CoA + FAD <=> 2-trans-Dodecenoyl-CoA + FADH2 (R03857, EC 1.3.8.7). Catalysed by acyl-CoA dehydrogenase: AXG55_00630.
10) 2-trans-Dodecenoyl-CoA <=> (S)-3-Hydroxydodecanoyl-CoA. (S)-3-Hydroxydodecanoyl-CoA <=> 2-trans-Dodecenoyl-CoA + H2O (R04170, EC 4.2.1.17). Catalysed by 3-hydroxyacyl-CoA dehydrogenase / enoyl-CoA hydratase / 3-hydroxybutyryl-CoA epimerase: AXG55_03745.
11) (S)-3-Hydroxydodecanoyl-CoA <=> 3-Oxododecanoyl-CoA. (S)-3-Hydroxydodecanoyl-CoA + NAD+ <=> 3-Oxododecanoyl-CoA + NADH + H+ (R04741, EC 1.1.1.35). Catalysed by 3-hydroxyacyl-CoA dehydrogenase / enoyl-CoA hydratase / 3-hydroxybutyryl-CoA epimerase: AXG55_03745; 3-hydroxyacyl-CoA dehydrogenase: AXG55_02760.
12) 3-Oxododecanoyl-CoA <=> Decanoyl-CoA + Acetyl-CoA. Decanoyl-CoA + Acetyl-CoA <=> CoA + 3-Oxododecanoyl-CoA (R04742, EC 2.3.1.16). Catalysed by acetyl-CoA acyltransferase: AXG55_02755.
13) Decanoyl-CoA => trans-Dec-2-enoyl-CoA. Decanoyl-CoA + FAD <=> trans-Dec-2-enoyl-CoA + FADH2 (R04754, EC 1.3.8.7). Catalysed by acyl-CoA dehydrogenase: AXG55_00630.
14) trans-Dec-2-enoyl-CoA <=> (S)-Hydroxydecanoyl-CoA. (S)-Hydroxydecanoyl-CoA <=> trans-Dec-2-enoyl-CoA + H2O (R04744, EC 4.2.1.17). Catalysed by 3-hydroxyacyl-CoA dehydrogenase / enoyl-CoA hydratase / 3-hydroxybutyryl-CoA epimerase: AXG55_03745.
15) (S)-Hydroxydecanoyl-CoA <=> 3-Oxodecanoyl-CoA. (S)-Hydroxydecanoyl-CoA + NAD+ <=> 3-Oxodecanoyl-CoA + NADH + H+ (R04743, EC 1.1.1.35). Catalysed by 3-hydroxyacyl-CoA dehydrogenase: AXG55_02760.
16) 3-Oxodecanoyl-CoA <=> Octanoyl-CoA + Acetyl-CoA. Octanoyl-CoA + Acetyl-CoA <=> CoA + 3-Oxodecanoyl-CoA (R03778, EC 2.3.1.16). Catalysed by acetyl-CoA acyltransferase: AXG55_02755.
17) Octanoyl-CoA => trans-Oct-2-enoyl-CoA. Octanoyl-CoA + FAD <=> trans-Oct-2-enoyl-CoA + FADH2 (R03777, EC 1.3.8.7). Catalysed by acyl-CoA dehydrogenase: AXG55_00630.
18) trans-Oct-2-enoyl-CoA <=> (S)-3-Hydroxyoctanoyl-CoA. (S)-3-Hydroxyoctanoyl-CoA <=> trans-Oct-2-enoyl-CoA + H2O (R04746, EC 4.2.1.17). Catalysed by 3-hydroxyacyl-CoA dehydrogenase / enoyl-CoA hydratase / 3-hydroxybutyryl-CoA epimerase: AXG55_03745.
19) (S)-3-Hydroxyoctanoyl-CoA <=> 3-Oxooctanoyl-CoA. (S)-3-Hydroxyoctanoyl-CoA + NAD+ <=> 3-Oxooctanoyl-CoA + NADH + H+ (R04745, EC 1.1.1.35). Catalysed by 3-hydroxyacyl-CoA dehydrogenase / enoyl-CoA hydratase / 3-hydroxybutyryl-CoA epimerase: AXG55_03745; 3-hydroxyacyl-CoA dehydrogenase: AXG55_02760.
20) 3-Oxooctanoyl-CoA <=> Hexanoyl-CoA + Acetyl-CoA. Hexanoyl-CoA + Acetyl-CoA <=> CoA + 3-Oxooctanoyl-CoA (R04747, EC 2.3.1.16). Catalysed by acetyl-CoA acyltransferase: AXG55_02755.
21) Hexanoyl-CoA => trans-Hex-2-enoyl-CoA. Hexanoyl-CoA + FAD <=> trans-Hex-2-enoyl-CoA + FADH2 (R04751, EC 1.3.8.1, 1.3.8.7). Catalysed by butyryl-CoA dehydrogenase: AXG55_05085; acyl-CoA dehydrogenase: AXG55_00630.
22) trans-Hex-2-enoyl-CoA <=> (S)-Hydroxyhexanoyl-CoA. (S)-Hydroxyhexanoyl-CoA <=> trans-Hex-2-enoyl-CoA + H2O (R04749, EC 4.2.1.17). Catalysed by 3-hydroxyacyl-CoA dehydrogenase / enoyl-CoA hydratase / 3-hydroxybutyryl-CoA epimerase: AXG55_03745.
23) (S)-Hydroxyhexanoyl-CoA <=> 3-Oxohexanoyl-CoA. (S)-Hydroxyhexanoyl-CoA + NAD+ <=> 3-Oxohexanoyl-CoA + NADH + H+ (R04748, EC 1.1.1.35). Catalysed by 3-hydroxyacyl-CoA dehydrogenase / enoyl-CoA hydratase / 3-hydroxybutyryl-CoA epimerase: AXG55_03745; 3-hydroxyacyl-CoA dehydrogenase: AXG55_02760.
24) 3-Oxohexanoyl-CoA <=> Butanoyl-CoA + Acetyl-CoA. Acetyl-CoA + Butanoyl-CoA <=> CoA + 3-Oxohexanoyl-CoA (R01177, EC 2.3.1.16, 2.3.1.9). Catalysed by acetyl-CoA C-acetyltransferase: AXG55_03740, AXG55_06215; acetyl-CoA acyltransferase: AXG55_02755.
25) Butanoyl-CoA <=> Crotonoyl-CoA. Butanoyl-CoA + FAD <=> FADH2 + Crotonoyl-CoA (R01175, EC 1.3.8.1, 1.3.8.7). Catalysed by butyryl-CoA dehydrogenase: AXG55_05085; acyl-CoA dehydrogenase: AXG55_00630.
26) Crotonoyl-CoA <=> (S)-3-Hydroxybutanoyl-CoA. (S)-3-Hydroxybutanoyl-CoA <=> Crotonoyl-CoA + H2O (R03026, EC 4.2.1.17). Catalysed by 3-hydroxyacyl-CoA dehydrogenase / enoyl-CoA hydratase / 3-hydroxybutyryl-CoA epimerase: AXG55_03745.
27) (S)-3-Hydroxybutanoyl-CoA <=> Acetoacetyl-CoA. (S)-3-Hydroxybutanoyl-CoA + NAD+ <=> Acetoacetyl-CoA + NADH + H+ (R01975, EC 1.1.1.35). Catalysed by 3-hydroxyacyl-CoA dehydrogenase / enoyl-CoA hydratase / 3-hydroxybutyryl-CoA epimerase: AXG55_03745; 3-hydroxyacyl-CoA dehydrogenase: AXG55_02760.
28) Acetoacetyl-CoA <=> Acetyl-CoA. 2 Acetyl-CoA <=> CoA + Acetoacetyl-CoA (R00238, EC 2.3.1.16, 2.3.1.9). Catalysed by acetyl-CoA C-acetyltransferase: AXG55_03740, AXG55_06215; acetyl-CoA acyltransferase: AXG55_02755.

Reaction sequence 3 (genes listed for only part of it):
1) Acetyl-CoA => Malonyl-CoA. ATP + Acetyl-CoA + HCO3- <=> ADP + Orthophosphate + Malonyl-CoA (R00742, EC 6.4.1.2). Catalysed by acetyl-CoA carboxylase, biotin carboxylase subunit: AXG55_07310, AXG55_12660; acetyl-CoA carboxylase carboxyl transferase subunit alpha: AXG55_00070; acetyl-CoA carboxylase carboxyl transferase subunit beta: AXG55_01360; acetyl-CoA carboxylase biotin carboxyl carrier protein: AXG55_07315.
2) Malonyl-CoA => Malonyl-[acyl-carrier protein]. Malonyl-CoA + Acyl-carrier protein <=> CoA + Malonyl-[acyl-carrier protein] (R01626, EC 2.3.1.39). Catalysed by [acyl-carrier-protein] S-malonyltransferase: AXG55_03160.
3) From the substrate of step 1: Acetyl-CoA => Acetyl-[acyl-carrier protein]. Reaction R01624. No gene is listed for this step.
4) Acetyl-[acyl-carrier protein] + Malonyl-[acyl-carrier protein] => Acetoacetyl-[acp]. Reaction R04355 (AXG55_13075), as in step 1 of reaction sequence 1.
* Alternative to steps 3-4: Acetyl-CoA + Malonyl-[acyl-carrier protein] => Acetoacetyl-[acp]. Acetyl-CoA + Malonyl-[acyl-carrier protein] <=> Acetoacetyl-[acp] + CoA + CO2 (R10707, EC 2.3.1.180). Catalysed by 3-oxoacyl-[acyl-carrier-protein] synthase III: AXG55_12435, AXG55_13875.

Further reactions:
* Hexadecanoic acid => Palmitoyl-CoA. ATP + Hexadecanoic acid + CoA <=> AMP + Palmitoyl-CoA + Diphosphate (R01280, EC 6.2.1.3). Catalysed by long-chain-fatty-acid---CoA ligase: AXG55_10805.
* Hexadecanoyl-[acp] => 3-Oxostearoyl-[acp]. Hexadecanoyl-[acp] + Malonyl-[acyl-carrier protein] <=> 3-Oxostearoyl-[acp] + Acyl-carrier protein + CO2 (R07762, EC 2.3.1.179). Catalysed by 3-oxoacyl-[acyl-carrier-protein] synthase II: AXG55_13075.
* 3-Oxostearoyl-[acp] => (3R)-3-Hydroxyoctadecanoyl-[acyl-carrier protein]. 3-Oxostearoyl-[acp] + NADPH + H+ <=> (3R)-3-Hydroxyoctadecanoyl-[acyl-carrier protein] + NADP+ (R07763, EC 1.1.1.100). Catalysed by 3-oxoacyl-[acyl-carrier protein] reductase: AXG55_13225, AXG55_14510.
* (3R)-3-Hydroxyoctadecanoyl-[acyl-carrier protein] => (2E)-Octadecenoyl-[acp]. (3R)-3-Hydroxyoctadecanoyl-[acyl-carrier protein] <=> (2E)-Octadecenoyl-[acp] + H2O (R07764, EC 2.3.1.-, 4.2.1.-). Catalysed by 3-hydroxyacyl-[acyl-carrier-protein] dehydratase: AXG55_13355.
* (2E)-Octadecenoyl-[acp] => Octadecanoyl-[acyl-carrier protein]. (2E)-Octadecenoyl-[acp] + NADH + H+ <=> Octadecanoyl-[acyl-carrier protein] + NAD+ (R07765, EC 1.3.1.9). Catalysed by enoyl-[acyl-carrier protein] reductase I: AXG55_06110; enoyl-[acyl-carrier protein] reductase II: AXG55_02525.

The pathway described above: Fatty acid metabolism - Silvanigrella aquatica
KEGG pathway saqi01212
Class: Pathway map

Modules complete in this genome:
* beta-Oxidation, acyl-CoA synthesis (M00086)
* Fatty acid biosynthesis, initiation (M00082)
* Fatty acid biosynthesis, elongation (M00083)
* beta-Oxidation (M00087)
